AGORA2 Staphylococcus aureus subsp aureus CIGC93: Citric acid cycle
Organism: Staphylococcus aureus subsp aureus CIGC93
21 reactions and 21 genes.

reaction | equation | compartment | EC | gene rule | PMID
aconitase (half-reaction A, Citrate hydro-lyase) | Citrate <-> cis-Aconitate + H2O | cytosol | 4.2.1.3 | DH42_RS10840 and unknown gene | -
aconitase (half-reaction B, Isocitrate hydro-lyase) | cis-Aconitate + H2O <-> Isocitrate | cytosol | 4.2.1.3 | unknown gene and DH42_RS10840 | -
isocitrate dehydrogenase NAD irreversible | Isocitrate + NAD+ -> 2-Oxoglutarate + CO2 + NADH | cytosol | - | - | -
2-oxoglutarate synthase (rev) | CO2 + Reduced ferredoxin + Succinyl-CoA <-> 2-Oxoglutarate + CoA + Oxidized ferredoxin + H+ | cytosol | 1.2.7.3 | 931460.3.1334_14.peg | -
2-oxoglutarate dehydrogenase | 2-Oxoglutarate + H+ + Thiamine diphosphate -> 3-Carboxy-1-hydroxypropyl-ThPP + CO2 | cytosol | 1.2.4.2 | 931460.3.1459_12.peg or 931460.3.1460_11.peg | -
3-Carboxy-1-hydroxypropyl-ThPP:lipoamide | 3-Carboxy-1-hydroxypropyl-ThPP + lipoamide <-> S-Succinyldihydrolipoamide + Thiamine diphosphate | cytosol | 1.2.4.2 | 931460.3.1459_12.peg or 931460.3.1460_11.peg | -
Isocitrate Dehydrogenase (NADP) | Isocitrate + NADP+ -> 2-Oxoglutarate + CO2 + NADPH | cytosol | 1.1.1.42 | 931460.3.1726_7.peg | -
Oxaloacetate synthase, reversible | Citrate + CoA + H+ <-> Acetyl-CoA + H2O + Oxaloacetate | cytosol | 2.3.3.1, 2.3.3.3, 4.1.3.7 | 931460.3.1727.peg | -
Malate Dehydrogenase | L-malate + NAD+ <-> H+ + NADH + Oxaloacetate | cytosol | 1.1.1.299, 1.1.1.37 | 931460.3.102_38.peg or 931460.3.382_38.peg | -
phosphoenolpyruvate carboxykinase | ATP + Oxaloacetate -> ADP + CO2 + Phosphoenolpyruvate | cytosol | 4.1.1.49 | 931460.3.1823_20.peg | -
succinate dehyrdogenase | FADH2 + Ubiquinone-8 <-> FAD + Ubiquinol-8 | cytosol | 1.3.99.1 | (DH42_RS09825 and DH42_RS09820) or DH42_RS09815 | -
fumarate reductase | Fumarate + Ubiquinol-8 -> Ubiquinone-8 + Succinate | cytosol | 1.3.99.1 | - | -
succinate dehydrogenase | FAD + Succinate <-> FADH2 + Fumarate | cytosol | 1.3.5.2 | DH42_RS09815 and DH42_RS09825 and DH42_RS09820 | -
Fumarase | Fumarate + H2O <-> L-malate | cytosol | 4.2.1.2 | 931460.3.1883_36.peg | -
(S)-Malate:FAD oxidoreductase, irreversible | FAD + L-malate -> FADH2 + Oxaloacetate | cytosol | - | DH42_RS15540 or DH42_RS04480 | -
Malate dehydrogenase (ubiquinone 8 as acceptor) | L-malate + Ubiquinone-8 -> Oxaloacetate + Ubiquinol-8 | cytosol | 1.1.5.4 | 931460.3.2316_40.peg | -
Malate dehydrogenase (menaquinone 8 as acceptor) | L-malate + Menaquinone 8 -> Menaquinol 8 + Oxaloacetate | cytosol | 1.1.5.4 | 931460.3.2316_40.peg | -
succinate dehydrogenase (irreversible) | Ubiquinone-8 + Succinate -> Fumarate + Ubiquinol-8 | cytosol | 1.3.5.2 | 931460.3.1187_32.peg or 931460.3.1188_27.peg or 931460.3.1189_28.peg | -
succinate dehydrogenase (irreversible) (menaquinone8) | Menaquinone 8 + Succinate -> Fumarate + Menaquinol 8 | cytosol | - | 931460.3.1187_32.peg or 931460.3.1188_27.peg or 931460.3.1189_28.peg | -
succinyl-CoA synthetase (ADP-forming) | ATP + CoA + Succinate <-> ADP + phosphate + Succinyl-CoA | cytosol | 6.2.1.5 | 931460.3.1289_21.peg or 931460.3.1290_20.peg | -
succinyl-CoA:enzyme N6-(dihydrolipoyl)lysine S-succinyltransferase, irreversible | dihydrolipoamide + Succinyl-CoA -> S-Succinyldihydrolipoamide + CoA | cytosol | - | 931460.3.1459_12.peg or 931460.3.1460_11.peg | -